One subsystem of GCF_001421785 (apachecolab/GEM-Generation-Pipeline), a genome-scale metabolic model of an organism or community that the file does not name: 3 reactions and 2 genes.
The model file names no subsystems; reactions are grouped by the subsystem or pathway that their identifiers have in BiGG, VMH, KEGG or MetaCyc, so a group may be only a fragment of its pathway.

1. Beta-ureidopropionase, EC 3.5.1.6
   N-Carbamoyl-beta-alanine + H2O + 2 H+ => Beta-Alanine + CO2 + Ammonium  (cytosol)
   Genes: WP_056425748.1

2. DCTP deaminase, EC 3.5.4.13
   CTP + H2O + H+ => Ammonium + UTP  (cytosol)
   Genes: WP_056424441.1

3. Uridine kinase (ITP:Uridine), EC 2.7.1.48
   ITP + Uridine => H+ + IDP + UMP  (cytosol)

Genes: WP_056425748.1, WP_056424441.1

Subsystem: Pyrimidine metabolism